Xenobiotic tolerance in Achromobacter
Subsystem of Fig3A_workspace (cristalzucsd/Achromobacter_xylosoxidans), a genome-scale metabolic model of Achromobacter. It holds 9 reactions and 6 genes.
The model file names no subsystems; reactions are grouped by the subsystem or pathway that their identifiers have in BiGG, VMH, KEGG or MetaCyc, so a group may be only a fragment of its pathway.

reaction | equation | compartment | EC | gene rule | PMID
TNT nitroreductase 4 Hydroxylamino 2 6 dinitrotoluene | H+ + 2 NADPH + 2 4 6 Trinitrotoluene → 4 Hydroxylamino 2 6 dinitrotoluene + H2O + 2 NADP+ | cytosol | - | G_fig_222_273_peg_3351 [fig_222_273_peg_3351] or G_fig_222_273_peg_3942 [fig_222_273_peg_3942] or G_fig_222_273_peg_617 [fig_222_273_peg_617] | -
2 4 6 dinitrotoluene meisenheimer dihydrideTNT derived hydroxylamines condensation | 4 Hydroxylamino 2 6 dinitrotoluene + 2 4 6 trinitrotoluene Meisenheimer dihydride complex → N N bis 3 5 dinitrotolyl amine + H2O + Nitrite | cytosol | - | none (spontaneous) | -
N N bis 3 5 dinitrotolyl  amine extrusion pump | N N bis 3 5 dinitrotolyl amine [cytosol] + H+ [periplasm] → N N bis 3 5 dinitrotolyl amine [extracellular space] + H+ [cytosol] | several | - | G_fig_222_273_peg_1302 [fig_222_273_peg_1302] and G_fig_222_273_peg_5561 [fig_222_273_peg_5561] and G_fig_222_273_peg_5563 [fig_222_273_peg_5563] | -
TNT nitroreductase 2 Hydroxylamino 4 6 dinitrotoluene | H+ + 2 NADPH + 2 4 6 Trinitrotoluene → 2 Hydroxylamino 4 6 dinitrotoluene + H2O + 2 NADP+ | cytosol | - | G_fig_222_273_peg_3351 [fig_222_273_peg_3351] or G_fig_222_273_peg_3942 [fig_222_273_peg_3942] or G_fig_222_273_peg_617 [fig_222_273_peg_617] | -
2 4 6 dinitrotoluene meisenheimer dihydrideTNT derived hydroxylamines condensation | 2 Hydroxylamino 4 6 dinitrotoluene + 2 4 6 trinitrotoluene Meisenheimer dihydride complex → N 2 methyl 3 5 dinitrophenyl 4 methyl 3 5 dinitroaniline + H2O + Nitrite | cytosol | - | none (spontaneous) | -
N  2 methyl 3 5 dinitrophenyl  4 methyl 3 5 dinitroaniline extrusion pump | N 2 methyl 3 5 dinitrophenyl 4 methyl 3 5 dinitroaniline [cytosol] + H+ [periplasm] → N 2 methyl 3 5 dinitrophenyl 4 methyl 3 5 dinitroaniline [extracellular space] + H+ [cytosol] | several | - | G_fig_222_273_peg_1302 [fig_222_273_peg_1302] and G_fig_222_273_peg_5561 [fig_222_273_peg_5561] and G_fig_222_273_peg_5563 [fig_222_273_peg_5563] | -
TNT nitroreductase Meisenheimer monohydride complex forming | H+ + NADPH + 2 2 4 6 Trinitrotoluene → NADP+ + 2 2 4 6 Trinitrotoluene Meisenheimer monohydride complex | cytosol | - | G_fig_222_273_peg_3351 [fig_222_273_peg_3351] | -
TNT nitroreductase Meisenheimer dihydride complex forming | H+ + NADPH + 2 2 4 6 Trinitrotoluene Meisenheimer monohydride complex → NADP+ + 2 2 4 6 trinitrotoluene Meisenheimer dihydride complex | cytosol | - | G_fig_222_273_peg_3351 [fig_222_273_peg_3351] | -
2 4 6 trinitrotoluene extrusion pump | H+ [periplasm] + 2 4 6 Trinitrotoluene [cytosol] → H+ [cytosol] + 2 4 6 Trinitrotoluene [extracellular space] | several | - | G_fig_222_273_peg_1302 [fig_222_273_peg_1302] and G_fig_222_273_peg_5561 [fig_222_273_peg_5561] and G_fig_222_273_peg_5563 [fig_222_273_peg_5563] | -